A KEGG organism pathway
Organism: Mycobacterium ulcerans (Prokaryotes > Bacteria > Actinomycetota > Mycobacterium) (part 8 of 8)
Projected from a reference pathway through KEGG orthologs, so not all of it need apply to this organism.

[Further reactions]
- L-Noradrenaline <=> 3,4-Dihydroxymandelaldehyde. L-Noradrenaline + H2O + Oxygen <=> 3,4-Dihydroxymandelaldehyde + Ammonia + Hydrogen peroxide (R02532, EC 1.4.3.4). Catalysed by monoamine oxidase: aofH_1, aofH.
- 3,4-Dihydroxymandelaldehyde <=> L-Adrenaline. L-Adrenaline + H2O + Oxygen <=> 3,4-Dihydroxymandelaldehyde + Methylamine + Hydrogen peroxide (R02919, EC 1.4.3.4). Catalysed by monoamine oxidase: aofH_1, aofH.
- L-Adrenaline <=> L-Metanephrine. S-Adenosyl-L-methionine + L-Adrenaline <=> S-Adenosyl-L-homocysteine + L-Metanephrine (R02920, EC 2.1.1.6). Catalysed by catechol O-methyltransferase: MUL_1691.
- L-Metanephrine <=> 3-Methoxy-4-hydroxyphenylglycolaldehyde. L-Metanephrine + H2O + Oxygen <=> 3-Methoxy-4-hydroxyphenylglycolaldehyde + Hydrogen peroxide + Methylamine (R04894, EC 1.4.3.4). Catalysed by monoamine oxidase: aofH_1, aofH.
- 3,4-Dihydroxymandelaldehyde <=> 3,4-Dihydroxyphenylethyleneglycol. 3,4-Dihydroxyphenylethyleneglycol + NAD+ <=> 3,4-Dihydroxymandelaldehyde + NADH + H+ (R04880, EC 1.1.1.1). Catalysed by S-(hydroxymethyl)glutathione dehydrogenase / alcohol dehydrogenase: adhB; acetaldehyde dehydrogenase / alcohol dehydrogenase: MUL_3976; alcohol dehydrogenase, propanol-preferring: adhX, adhA.
- 3,4-Dihydroxyphenylethyleneglycol <=> 3-Methoxy-4-hydroxyphenylethyleneglycol. S-Adenosyl-L-methionine + 3,4-Dihydroxyphenylethyleneglycol <=> S-Adenosyl-L-homocysteine + 3-Methoxy-4-hydroxyphenylethyleneglycol (R04881, EC 2.1.1.6). Catalysed by catechol O-methyltransferase: MUL_1691.
- 3,4-Dihydroxymandelate <=> 3-Methoxy-4-hydroxymandelate. S-Adenosyl-L-methionine + 3,4-Dihydroxymandelate <=> S-Adenosyl-L-homocysteine + 3-Methoxy-4-hydroxymandelate (R04887, EC 2.1.1.6). Catalysed by catechol O-methyltransferase: MUL_1691.
- L-Noradrenaline <=> L-Normetanephrine. S-Adenosyl-L-methionine + L-Noradrenaline <=> S-Adenosyl-L-homocysteine + L-Normetanephrine (R02534, EC 2.1.1.6). Catalysed by catechol O-methyltransferase: MUL_1691.
- L-Normetanephrine <=> 3-Methoxy-4-hydroxyphenylglycolaldehyde. L-Normetanephrine + H2O + Oxygen <=> 3-Methoxy-4-hydroxyphenylglycolaldehyde + Ammonia + Hydrogen peroxide (R04893, EC 1.4.3.4). Catalysed by monoamine oxidase: aofH_1, aofH.
- L-Glutamate 5-semialdehyde <=> L-Glutamate. L-Glutamate 5-semialdehyde + NAD+ + H2O <=> L-Glutamate + NADH + H+ (R00245, EC 1.2.1.88). Catalysed by 1-pyrroline-5-carboxylate dehydrogenase: rocA.
- 3'-Phosphoadenylyl sulfate <=> Adenylyl sulfate. 3'-Phosphoadenylyl sulfate + H2O <=> Adenylyl sulfate + Orthophosphate (R00508, EC 3.1.3.7). Catalysed by 3'(2'), 5'-bisphosphate nucleotidase: cysQ (MUL_2362), cysQ_1 (MUL_2730); bifunctional oligoribonuclease and PAP phosphatase NrnA: MUL_2124.
- UDP-L-arabinose <=> UDP-L-arabinofuranose (R09009, EC 5.4.99.9). Catalysed by UDP-galactopyranose mutase: glf.
- sn-Glycerol 3-phosphate <=> Glycerol. sn-Glycerol 3-phosphate + H2O <=> Glycerol + Orthophosphate (R00841, EC 3.1.3.21). Catalysed by glycerol-1-phosphatase: MUL_1681.
- sn-Glycerol 3-phosphate <=> Glycerone phosphate. sn-Glycerol 3-phosphate + NAD+ <=> Glycerone phosphate + NADH + H+ (R00842, EC 1.1.1.94). Catalysed by glycerol-3-phosphate dehydrogenase (NAD(P)+): gpdA1 (MUL_0667), gpdA2 (MUL_1975).
- sn-Glycerol 3-phosphate <=> Glycerone phosphate. sn-Glycerol 3-phosphate + NADP+ <=> Glycerone phosphate + NADPH + H+ (R00844, EC 1.1.1.94). Catalysed by glycerol-3-phosphate dehydrogenase (NAD(P)+): gpdA1, gpdA2.
- sn-Glycerol 3-phosphate <=> Glycerol. ATP + Glycerol <=> ADP + sn-Glycerol 3-phosphate (R00847, EC 2.7.1.30). Catalysed by glycerol kinase: glpK (MUL_4281).
- sn-Glycerol 3-phosphate <=> Glycerone phosphate. sn-Glycerol 3-phosphate + FAD <=> Glycerone phosphate + FADH2 (R00848, EC 1.1.5.3). Catalysed by glycerol-3-phosphate dehydrogenase: glpD1 (MUL_1300), glpD2 (MUL_2667).
- Acylglycerone phosphate <=> O-Alkylglycerone phosphate. Acylglycerone phosphate + Long-chain alcohol <=> O-Alkylglycerone phosphate + Long-chain acid anion (R04311, EC 2.5.1.26). Catalysed by alkyldihydroxyacetonephosphate synthase: MUL_1298.
- 1,2-Diacyl-sn-glycerol <=> Phosphatidate. ATP + 1,2-Diacyl-sn-glycerol <=> ADP + Phosphatidate (R02240, EC 2.7.1.107). Catalysed by diacylglycerol kinase (ATP): MUL_1297.
- N-Acetyl-D-glucosamine 6-phosphate <=> D-Glucosamine 6-phosphate. N-Acetyl-D-glucosamine 6-phosphate + H2O <=> D-Glucosamine 6-phosphate + Acetate (R02059, EC 3.5.1.25). Catalysed by N-acetylglucosamine-6-phosphate deacetylase: nagA (MUL_1443).
- cis-4-Hydroxy-D-proline <=> 1-Pyrroline-4-hydroxy-2-carboxylate. cis-4-Hydroxy-D-proline + Oxygen <=> 1-Pyrroline-4-hydroxy-2-carboxylate + Hydrogen peroxide (R04221, EC 1.4.3.3). Catalysed by D-amino-acid oxidase: aao_1, aao.
- Ethanolamine <=> Acetaldehyde. Ethanolamine <=> Acetaldehyde + Ammonia (R00749, EC 4.3.1.7). Catalysed by ethanolamine ammonia-lyase small subunit: eutC (MUL_0109).
- CDP-diacylglycerol <=> Phosphatidylglycerophosphate. CDP-diacylglycerol + sn-Glycerol 3-phosphate <=> CMP + Phosphatidylglycerophosphate (R01801, EC 2.7.8.5). Catalysed by CDP-diacylglycerol---glycerol-3-phosphate 3-phosphatidyltransferase: pgsA3 (MUL_3388).
- CDP-diacylglycerol + Phosphatidylglycerol <=> Cardiolipin. Phosphatidylglycerol + CDP-diacylglycerol <=> Cardiolipin + CMP (R02030, EC 2.7.8.41). Catalysed by cardiolipin synthase (CMP-forming): pgsA2 (MUL_3041).
- D-Glucose 6-phosphate <=> D-Glucose. ATP + D-Glucose <=> ADP + D-Glucose 6-phosphate (R00299, EC 2.7.1.2). Catalysed by glucokinase: MUL_0739.
- D-Glucose 6-phosphate <=> D-Fructose 6-phosphate (R00771, EC 5.3.1.9). Catalysed by glucose-6-phosphate isomerase: pgi.
- D-Glucose 6-phosphate <=> 1D-myo-Inositol 3-phosphate (R07324, EC 5.5.1.4). Catalysed by myo-inositol-1-phosphate synthase: ino1 (MUL_0064), MUL_1692.
- D-Ornithine <=> 5-Amino-2-oxopentanoic acid. D-Ornithine + H2O + Oxygen <=> 5-Amino-2-oxopentanoic acid + Ammonia + Hydrogen peroxide (R02457, EC 1.4.3.3). Catalysed by D-amino-acid oxidase: aao_1, aao.
- Glutathione <=> Cys-Gly. Glutathione + H2O <=> Cys-Gly + L-Glutamate (R00494, EC 3.4.19.13). Catalysed by gamma-glutamyltranspeptidase / glutathione hydrolase: ggtA (MUL_0486).
- Cys-Gly <=> Glycine + L-Cysteine. Cys-Gly + H2O <=> L-Cysteine + Glycine (R00899, EC 3.4.11.1, 3.4.11.2). Catalysed by leucyl aminopeptidase: pepB (MUL_3573); aminopeptidase N: pepN (MUL_3742).
- Glutathione <=> (5-L-Glutamyl)-L-amino acid. Glutathione + L-Amino acid <=> Cys-Gly + (5-L-Glutamyl)-L-amino acid (R01262, EC 2.3.2.2). Catalysed by gamma-glutamyltranspeptidase / glutathione hydrolase: ggtA.
- R-S-Glutathione <=> R-S-Cysteinylglycine. R-S-Glutathione + H2O <=> R-S-Cysteinylglycine + L-Glutamate (R03916, EC 2.3.2.2). Catalysed by gamma-glutamyltranspeptidase / glutathione hydrolase: ggtA.
- R-S-Cysteinylglycine <=> S-Substituted L-cysteine. R-S-Cysteinylglycine + H2O <=> S-Substituted L-cysteine + Glycine (R04951, EC 3.4.11.1, 3.4.11.2). Catalysed by leucyl aminopeptidase: pepB; aminopeptidase N: pepN.
- L-Fuculose 1-phosphate <=> Glycerone phosphate. L-Fuculose 1-phosphate <=> Glycerone phosphate + (S)-Lactaldehyde (R02262, EC 4.1.2.17). Catalysed by L-fuculose-phosphate aldolase: fucA.
- Nitroalkane <=> Nitrite. Ethylnitronate + Oxygen + Reduced FMN <=> Acetaldehyde + Nitrite + FMN + H2O (R00025, EC 1.13.12.16). Catalysed by nitronate monooxygenase: MUL_1961, MUL_2153.
- Peptide <=> L-Proline. Peptide + H2O <=> L-Proline + Peptide (R00135, EC 3.4.11.5). Catalysed by proline iminopeptidase: pip (MUL_0358).
- L-Asparagine <=> L-Aspartate. L-Asparagine + H2O <=> L-Aspartate + Ammonia (R00485, EC 3.5.1.1). Catalysed by L-asparaginase: ansA (MUL_1536).
- L-Asparagine <=> L-Aspartate. ATP + L-Aspartate + L-Glutamine + H2O <=> AMP + Diphosphate + L-Asparagine + L-Glutamate (R00578, EC 6.3.5.4). Catalysed by asparagine synthase (glutamine-hydrolysing): asnB (MUL_3558).
- ITP <=> IMP. ITP + H2O <=> IMP + Diphosphate (R00720, EC 3.6.1.66). Catalysed by XTP/dITP diphosphohydrolase: MUL_3906; nucleoside triphosphate diphosphatase: MUL_3470, MUL_4633.
- ITP <=> IDP. ATP + IDP <=> ADP + ITP (R00722, EC 2.7.4.6). Catalysed by nucleoside-diphosphate kinase: ndkA.
- Ethanol <=> Acetaldehyde. Ethanol + NADP+ <=> Acetaldehyde + NADPH + H+ (R00746, EC 1.1.1.2). Catalysed by alcohol dehydrogenase (NADP+): adh (MUL_1885).
- Ethanol <=> Acetaldehyde. Ethanol + NAD+ <=> Acetaldehyde + NADH + H+ (R00754, EC 1.1.1.1). Catalysed by S-(hydroxymethyl)glutathione dehydrogenase / alcohol dehydrogenase: adhB; acetaldehyde dehydrogenase / alcohol dehydrogenase: MUL_3976; alcohol dehydrogenase, propanol-preferring: adhX, adhA.
- Dolichyl phosphate D-mannose <=> GDP-mannose + Dolichyl phosphate. GDP-mannose + Dolichyl phosphate <=> GDP + Dolichyl phosphate D-mannose (R01009, EC 2.4.1.83). Catalysed by dolichol-phosphate mannosyltransferase: ppm1_2 (MUL_4169).
- Butanal <=> Butanoyl-CoA. Butanal + CoA + NAD+ <=> Butanoyl-CoA + NADH + H+ (R01172, EC 1.2.1.10). Catalysed by acetaldehyde dehydrogenase / alcohol dehydrogenase: MUL_3976; acetaldehyde dehydrogenase: mhpF, mhpF_1.
- O-Acetyl-L-homoserine <=> L-Homocysteine. O-Acetyl-L-homoserine + Hydrogen sulfide <=> L-Homocysteine + Acetate (R01287, EC 2.5.1.49). Catalysed by O-acetylhomoserine (thiol)-lyase: metC.
- Cob(I)alamin <=> Cobamide coenzyme. ATP + Cob(I)alamin <=> Triphosphate + Cobamide coenzyme (R01492, EC 2.5.1.17). Catalysed by cob(I)alamin adenosyltransferase: MUL_3951; cob(I)alamin adenosyltransferase: cobO.
- Pyridoxal <=> Pyridoxamine. Pyridoxamine + H2O + Oxygen <=> Pyridoxal + Ammonia + Hydrogen peroxide (R01710, EC 1.4.3.5). Catalysed by pyridoxamine 5'-phosphate oxidase: pdxH.
- Pyridoxal <=> Pyridoxine. Pyridoxine + Oxygen <=> Pyridoxal + Hydrogen peroxide (R01711, EC 1.4.3.5). Catalysed by pyridoxamine 5'-phosphate oxidase: pdxH.
- (R)-S-Lactoylglutathione <=> (R)-Lactate. (R)-S-Lactoylglutathione + H2O <=> Glutathione + (R)-Lactate (R01736, EC 3.1.2.6). Catalysed by hydroxyacylglutathione hydrolase: MUL_1731.
- O-Acetyl-L-homoserine <=> L-Homoserine. Acetyl-CoA + L-Homoserine <=> CoA + O-Acetyl-L-homoserine (R01776, EC 2.3.1.31). Catalysed by homoserine O-acetyltransferase/O-succinyltransferase: metA.
- O-Acetyl-L-homoserine <=> L-Homocysteine. O-Acetyl-L-homoserine + Thiosulfate + Thioredoxin + H+ <=> L-Homocysteine + Sulfite + Thioredoxin disulfide + Acetate (R02026). Catalysed by cystathionine gamma-synthase: metB; O-acetylhomoserine (thiol)-lyase: metC.
- Imidazole-4-acetaldehyde <=> Imidazole-4-acetate. Imidazole-4-acetaldehyde + NAD+ + H2O <=> Imidazole-4-acetate + NADH + H+ (R04065, EC 1.2.1.3). Catalysed by aldehyde dehydrogenase (NAD+): aldA, aldA_1, MUL_1122, MUL_4760.
- N-Methylhistamine <=> Methylimidazole acetaldehyde. N-Methylhistamine + H2O + Oxygen <=> Methylimidazole acetaldehyde + Ammonia + Hydrogen peroxide (R04674, EC 1.4.3.4). Catalysed by monoamine oxidase: aofH_1, aofH.
- Mannitol <=> D-Mannitol 1-phosphate. D-Mannitol 1-phosphate + H2O <=> Mannitol + Orthophosphate (R02167, EC 3.1.3.22). Catalysed by mannitol-1-/sugar-/sorbitol-6-phosphatase: MUL_0545.
- 5alpha-Pregnane-3,20-dione <=> Progesterone. 5alpha-Pregnane-3,20-dione + NADP+ <=> Progesterone + NADPH + H+ (R02208, EC 1.3.1.22). Catalysed by 3-oxo-5-alpha-steroid 4-dehydrogenase 1: MUL_3208.
- Nicotinamide-beta-riboside <=> Nicotinamide. Nicotinamide-beta-riboside + Orthophosphate <=> Nicotinamide + alpha-D-Ribose 1-phosphate (R02294, EC 2.4.2.1). Catalysed by purine-nucleoside phosphorylase: deoD.
- Nicotinamide D-ribonucleotide <=> NAD+. NAD+ + H2O <=> AMP + Nicotinamide D-ribonucleotide (R00103, EC 3.6.1.22, 3.6.1.9). Catalysed by NAD+ diphosphatase: nudC; nucleoside triphosphate diphosphatase: MUL_3470, MUL_4633.
- Nicotinamide D-ribonucleotide <=> NAD+. ATP + Nicotinamide D-ribonucleotide <=> Diphosphate + NAD+ (R00137, EC 2.7.7.18). Catalysed by nicotinate-nucleotide adenylyltransferase: nadD.
- Deoxycytidine <=> Deoxyuridine. Deoxycytidine + H2O <=> Deoxyuridine + Ammonia (R02485, EC 3.5.4.5). Catalysed by cytidine deaminase: cdd.
- Deoxyuridine <=> Uracil. Deoxyuridine + Orthophosphate <=> Uracil + 2-Deoxy-D-ribose 1-phosphate (R02484, EC 2.4.2.4, 2.4.2.1). Catalysed by thymidine phosphorylase: deoA; purine-nucleoside phosphorylase: deoD.
- beta-D-Fructose 6-phosphate <=> alpha-D-Glucose 6-phosphate. alpha-D-Glucose 6-phosphate <=> beta-D-Fructose 6-phosphate (R02740, EC 5.3.1.9). Catalysed by glucose-6-phosphate isomerase: pgi.
- 2-Deoxy-D-ribose 5-phosphate <=> D-Glyceraldehyde 3-phosphate. 2-Deoxy-D-ribose 5-phosphate <=> D-Glyceraldehyde 3-phosphate + Acetaldehyde (R01066, EC 4.1.2.4). Catalysed by deoxyribose-phosphate aldolase: deoC (MUL_4546).
- 3-Oxoacyl-[acyl-carrier protein] <=> (3R)-3-Hydroxyacyl-[acyl-carrier protein]. (3R)-3-Hydroxyacyl-[acyl-carrier protein] + NADP+ <=> 3-Oxoacyl-[acyl-carrier protein] + NADPH + H+ (R02767, EC 1.1.1.100). Catalysed by 3-oxoacyl-[acyl-carrier protein] reductase: MUL_0327, fabG4, MUL_3108, fab, MUL_4124, MUL_4361.
- UDP-N-acetylmuramoyl-L-alanine <=> UDP-N-acetylmuramoyl-L-alanyl-D-glutamate. ATP + UDP-N-acetylmuramoyl-L-alanine + D-Glutamate <=> ADP + Orthophosphate + UDP-N-acetylmuramoyl-L-alanyl-D-glutamate (R02783, EC 6.3.2.9). Catalysed by UDP-N-acetylmuramoylalanine--D-glutamate ligase: murD (MUL_3503).
- UDP-N-acetylmuramoyl-L-alanyl-gamma-D-glutamyl-L-lysine <=> UDPMurNAc(oyl-L-Ala-D-gamma-Glu-L-Lys-D-Ala-D-Ala). ATP + UDP-N-acetylmuramoyl-L-alanyl-gamma-D-glutamyl-L-lysine + D-Alanyl-D-alanine <=> ADP + Orthophosphate + UDPMurNAc(oyl-L-Ala-D-gamma-Glu-L-Lys-D-Ala-D-Ala) (R04573, EC 6.3.2.10). Catalysed by UDP-N-acetylmuramoyl-tripeptide--D-alanyl-D-alanine ligase: murF.
- UDPMurNAc(oyl-L-Ala-D-gamma-Glu-L-Lys-D-Ala-D-Ala) <=> MurAc(oyl-L-Ala-D-gamma-Glu-L-Lys-D-Ala-D-Ala)-diphospho-undecaprenol. UDPMurNAc(oyl-L-Ala-D-gamma-Glu-L-Lys-D-Ala-D-Ala) + di-trans,poly-cis-Undecaprenyl phosphate <=> UMP + MurAc(oyl-L-Ala-D-gamma-Glu-L-Lys-D-Ala-D-Ala)-diphospho-undecaprenol (R05629, EC 2.7.8.13). Catalysed by phospho-N-acetylmuramoyl-pentapeptide-transferase: murX.
- MurAc(oyl-L-Ala-D-gamma-Glu-L-Lys-D-Ala-D-Ala)-diphospho-undecaprenol <=> Undecaprenyl-diphospho-N-acetylmuramoyl-(N-acetylglucosamine)-L-alanyl-gamma-D-glutamyl-L-lysyl-D-alanyl-D-alanine. MurAc(oyl-L-Ala-D-gamma-Glu-L-Lys-D-Ala-D-Ala)-diphospho-undecaprenol + UDP-N-acetyl-alpha-D-glucosamine <=> Undecaprenyl-diphospho-N-acetylmuramoyl-(N-acetylglucosamine)-L-alanyl-gamma-D-glutamyl-L-lysyl-D-alanyl-D-alanine + UDP (R05662, EC 2.4.1.227). Catalysed by UDP-N-acetylglucosamine--N-acetylmuramyl-(pentapeptide) pyrophosphoryl-undecaprenol N-acetylglucosamine transferase: murG.
- Undecaprenyl-diphospho-N-acetylmuramoyl-(N-acetylglucosamine)-L-alanyl-gamma-D-glutamyl-L-lysyl-D-alanyl-D-alanine <=> Undecaprenyl-diphospho-N-acetylmuramoyl-(N-acetylglucosamine)-L-alanyl-D-isoglutaminyl-L-lysyl-D-alanyl-D-alanine. ATP + Undecaprenyl-diphospho-N-acetylmuramoyl-(N-acetylglucosamine)-L-alanyl-gamma-D-glutamyl-L-lysyl-D-alanyl-D-alanine + Ammonia <=> ADP + Orthophosphate + Undecaprenyl-diphospho-N-acetylmuramoyl-(N-acetylglucosamine)-L-alanyl-D-isoglutaminyl-L-lysyl-D-alanyl-D-alanine (R05030, EC 6.3.5.13). Catalysed by lipid II isoglutaminyl synthase (glutamine-hydrolysing): cobQ2 (MUL_4305); lipid II isoglutaminyl synthase (glutamine-hydrolysing): MUL_4304.
- XTP <=> Xanthosine 5'-phosphate. XTP + H2O <=> Xanthosine 5'-phosphate + Diphosphate (R02720, EC 3.6.1.66). Catalysed by XTP/dITP diphosphohydrolase: MUL_3906.
- 5-Hydroxyindoleacetaldehyde <=> Serotonin. Serotonin + H2O + Oxygen <=> 5-Hydroxyindoleacetaldehyde + Ammonia + Hydrogen peroxide (R02908, EC 1.4.3.4). Catalysed by monoamine oxidase: aofH_1, aofH.
- Pantetheine <=> Pantetheine 4'-phosphate. ATP + Pantetheine <=> ADP + Pantetheine 4'-phosphate (R02971, EC 2.7.1.33). Catalysed by type I pantothenate kinase: coaA; type III pantothenate kinase: MUL_4182.
- UDP-N-acetylmuramoyl-L-alanine <=> UDP-N-acetylmuramate. ATP + UDP-N-acetylmuramate + L-Alanine <=> ADP + Orthophosphate + UDP-N-acetylmuramoyl-L-alanine (R03193, EC 6.3.2.8). Catalysed by UDP-N-acetylmuramate--alanine ligase: murC (MUL_3500).
- O-Acetyl-L-homoserine <=> L-Cystathionine. O-Acetyl-L-homoserine + L-Cysteine <=> L-Cystathionine + Acetate (R03217, EC 2.5.1.48). Catalysed by cystathionine gamma-synthase: metB.
- 4-Trimethylammoniobutanal <=> 4-Trimethylammoniobutanoate. 4-Trimethylammoniobutanal + NAD+ + H2O <=> 4-Trimethylammoniobutanoate + NADH + H+ (R03283, EC 1.2.1.3). Catalysed by aldehyde dehydrogenase (NAD+): aldA, aldA_1, MUL_1122, MUL_4760.
- 3-(2,3-Dihydroxyphenyl)propanoate <=> 2-Hydroxy-6-oxonona-2,4-diene-1,9-dioate. 3-(2,3-Dihydroxyphenyl)propanoate + Oxygen <=> 2-Hydroxy-6-oxonona-2,4-diene-1,9-dioate (R04376, EC 1.13.11.16). Catalysed by 2,3-dihydroxyphenylpropionate 1,2-dioxygenase: mhpB.
- 2-Carboxy-2,5-dihydro-5-oxofuran-2-acetate <=> 2-Oxo-2,3-dihydrofuran-5-acetate. 2-Carboxy-2,5-dihydro-5-oxofuran-2-acetate <=> 2-Oxo-2,3-dihydrofuran-5-acetate + CO2 (R03470, EC 4.1.1.44). Catalysed by 4-carboxymuconolactone decarboxylase: MUL_0480.
- Cyanate <=> Carbamate. Cyanate + H+ + HCO3- <=> CO2 + Carbamate (R03546, EC 4.2.1.104). Catalysed by cyanate lyase: cynS (MUL_0711).
- Carbamate <=> Carbamoyl phosphate. ATP + Carbamate <=> ADP + Carbamoyl phosphate (R01395, EC 6.3.5.5). Catalysed by carbamoyl-phosphate synthase large subunit: carB; carbamoyl-phosphate synthase small subunit: carA.
- D-Allose 6-phosphate <=> D-Allulose 6-phosphate (R09030, EC 5.3.1.6). Catalysed by ribose 5-phosphate isomerase B: rpiB.
- L-Selenocysteine <=> L-Alanine + Hydrogen selenide. L-Selenocysteine + Reduced acceptor <=> Hydrogen selenide + L-Alanine + Acceptor (R03599, EC 4.4.1.16). Catalysed by cysteine desulfurase / selenocysteine lyase: csd (MUL_1865).
- Aminoacetone <=> Methylglyoxal. Aminoacetone + H2O + Oxygen <=> Methylglyoxal + Ammonia + Hydrogen peroxide (R02529, EC 1.4.3.4). Catalysed by monoamine oxidase: aofH_1, aofH.
- Phylloquinone <=> Phylloquinol. Phylloquinone + NADH + H+ <=> Phylloquinol + NAD+ (R03816, EC 1.6.5.2). Catalysed by NAD(P)H dehydrogenase (quinone): MUL_1950.
- Glutaminyl-tRNA <=> L-Glutamyl-tRNA(Gln). Glutaminyl-tRNA + L-Glutamate + Orthophosphate + ADP <=> L-Glutamyl-tRNA(Gln) + L-Glutamine + ATP + H2O (R03905, EC 6.3.5.7). Catalysed by aspartyl-tRNA(Asn)/glutamyl-tRNA(Gln) amidotransferase subunit A: gatA (MUL_1939); aspartyl-tRNA(Asn)/glutamyl-tRNA(Gln) amidotransferase subunit B: gatB (MUL_1941); aspartyl-tRNA(Asn)/glutamyl-tRNA(Gln) amidotransferase subunit C: gatC (MUL_1938).
- 3-Hydroxyisovaleryl-CoA <=> 3-Methylcrotonyl-CoA. 3-Hydroxyisovaleryl-CoA <=> 3-Methylcrotonyl-CoA + H2O (R04137, EC 4.2.1.17). Catalysed by enoyl-CoA hydratase: echA8, echA12, echA17; 3-hydroxyacyl-CoA dehydrogenase / enoyl-CoA hydratase / 3-hydroxybutyryl-CoA epimerase: fadB.
- (2S,3S)-3-Hydroxy-2-methylbutanoyl-CoA <=> 2-Methylacetoacetyl-CoA. (2S,3S)-3-Hydroxy-2-methylbutanoyl-CoA + NAD+ <=> 2-Methylacetoacetyl-CoA + NADH + H+ (R04203, EC 1.1.1.35). Catalysed by 3-hydroxyacyl-CoA dehydrogenase / enoyl-CoA hydratase / 3-hydroxybutyryl-CoA epimerase: fadB.
- (2S,3S)-3-Hydroxy-2-methylbutanoyl-CoA <=> 2-Methylbut-2-enoyl-CoA. (2S,3S)-3-Hydroxy-2-methylbutanoyl-CoA <=> 2-Methylbut-2-enoyl-CoA + H2O (R04204, EC 4.2.1.17). Catalysed by enoyl-CoA hydratase: echA8, echA12, echA17; 3-hydroxyacyl-CoA dehydrogenase / enoyl-CoA hydratase / 3-hydroxybutyryl-CoA epimerase: fadB.
- 2-Methylbut-2-enoyl-CoA <=> (S)-2-Methylbutanoyl-CoA. (S)-2-Methylbutanoyl-CoA + Acceptor <=> 2-Methylbut-2-enoyl-CoA + Reduced acceptor (R03172, EC 1.3.8.5, 1.3.8.7). Catalysed by acyl-CoA dehydrogenase: fadE4, fadE23, MUL_2756, fadE1_1, fadE13, fadE1, fadE25_2; short-chain 2-methylacyl-CoA dehydrogenase: fadE19.
- O-1-Alk-1-enyl-2-acyl-sn-glycero-3-phosphoethanolamine <=> 1-Alkenyl-2-acylglycerol. O-1-Alk-1-enyl-2-acyl-sn-glycero-3-phosphoethanolamine + H2O <=> 1-Alkenyl-2-acylglycerol + Ethanolamine phosphate (R07381, EC 3.1.4.3). Catalysed by phospholipase C: plcB.
- Cortolone <=> Tetrahydrocortisone. Cortolone + NAD+ <=> Tetrahydrocortisone + NADH + H+ (R04831, EC 1.1.1.53). Catalysed by 3alpha(or 20beta)-hydroxysteroid dehydrogenase: fabG3 (MUL_1037), MUL_1052.
- Cortol <=> Urocortisol. Cortol + NAD+ <=> Urocortisol + NADH + H+ (R04834, EC 1.1.1.53). Catalysed by 3alpha(or 20beta)-hydroxysteroid dehydrogenase: fabG3, MUL_1052.
- Pregnanediol <=> Pregnanolone. Pregnanediol + NAD+ <=> Pregnanolone + NADH + H+ (R04847, EC 1.1.1.53). Catalysed by 3alpha(or 20beta)-hydroxysteroid dehydrogenase: fabG3, MUL_1052.
- 5-Hydroxyindoleacetaldehyde <=> 5-Hydroxyindoleacetate. 5-Hydroxyindoleacetaldehyde + NAD+ + H2O <=> 5-Hydroxyindoleacetate + H+ + NADH (R04903, EC 1.2.1.3). Catalysed by aldehyde dehydrogenase (NAD+): aldA, aldA_1, MUL_1122, MUL_4760.
- 5-Hydroxykynurenamine <=> 4,6-Dihydroxyquinoline. 5-Hydroxykynurenamine + H2O + Oxygen <=> 4,6-Dihydroxyquinoline + Ammonia + Hydrogen peroxide + H2O (R04908, EC 1.4.3.4). Catalysed by monoamine oxidase: aofH_1, aofH.
- L-Selenocysteine <=> L-Selenocystathionine. O-Phosphorylhomoserine + L-Selenocysteine <=> L-Selenocystathionine + Orthophosphate (R04944, EC 2.5.1.48). Catalysed by cystathionine gamma-synthase: metB.
- L-Selenocystathionine <=> Selenohomocysteine. L-Selenocystathionine + H2O <=> Selenohomocysteine + Ammonia + Pyruvate (R04941, EC 4.4.1.13). Catalysed by cysteine-S-conjugate beta-lyase: MUL_2727.
- Selenohomocysteine <=> L-Selenomethionine. Selenohomocysteine + 5-Methyltetrahydropteroyltri-L-glutamate <=> L-Selenomethionine + Tetrahydropteroyltri-L-glutamate (R09365, EC 2.1.1.13, 2.1.1.14). Catalysed by 5-methyltetrahydrofolate--homocysteine methyltransferase: metH; 5-methyltetrahydropteroyltriglutamate--homocysteine methyltransferase: metE.
- L-Selenomethionine <=> Selenomethionyl-tRNA(Met). ATP + L-Selenomethionine + tRNA(Met) <=> AMP + Diphosphate + Selenomethionyl-tRNA(Met) (R04773, EC 6.1.1.10). Catalysed by methionyl-tRNA synthetase: metS (MUL_4654).
- L-Selenocysteine <=> L-Selenocystathionine. O-Succinyl-L-homoserine + L-Selenocysteine <=> L-Selenocystathionine + Succinate (R04946, EC 2.5.1.48). Catalysed by cystathionine gamma-synthase: metB.
- trans-3-Chloroacrylic acid <=> trans-3-Chloroallyl aldehyde. trans-3-Chloroallyl aldehyde + H2O <=> trans-3-Chloroacrylic acid + 2 H+ (R05237, EC 1.2.1.3). Catalysed by aldehyde dehydrogenase (NAD+): aldA, aldA_1, MUL_1122, MUL_4760.
- trans-3-Chloroallyl aldehyde <=> trans-3-Chloro-2-propene-1-ol. trans-3-Chloro-2-propene-1-ol + NAD+ <=> trans-3-Chloroallyl aldehyde + NADH + H+ (R05233, EC 1.1.1.1). Catalysed by S-(hydroxymethyl)glutathione dehydrogenase / alcohol dehydrogenase: adhB; acetaldehyde dehydrogenase / alcohol dehydrogenase: MUL_3976; alcohol dehydrogenase, propanol-preferring: adhX, adhA.
- trans-3-Chloro-2-propene-1-ol <=> trans-1,3-Dichloropropene. trans-1,3-Dichloropropene + H2O <=> trans-3-Chloro-2-propene-1-ol + Hydrochloric acid (R05367, EC 3.8.1.5). Catalysed by haloalkane dehalogenase: MUL_3052, dhaA (MUL_3979).
- cis-3-Chloroacrylic acid <=> cis-3-Chloroallyl aldehyde. cis-3-Chloroallyl aldehyde + H2O <=> cis-3-Chloroacrylic acid + 2 H+ (R05238, EC 1.2.1.3). Catalysed by aldehyde dehydrogenase (NAD+): aldA, aldA_1, MUL_1122, MUL_4760.
- cis-3-Chloroallyl aldehyde <=> cis-3-Chloro-2-propene-1-ol. cis-3-Chloro-2-propene-1-ol + NAD+ <=> cis-3-Chloroallyl aldehyde + NADH + H+ (R05234, EC 1.1.1.1). Catalysed by S-(hydroxymethyl)glutathione dehydrogenase / alcohol dehydrogenase: adhB; acetaldehyde dehydrogenase / alcohol dehydrogenase: MUL_3976; alcohol dehydrogenase, propanol-preferring: adhX, adhA.
- cis-3-Chloro-2-propene-1-ol <=> cis-1,3-Dichloropropene. cis-1,3-Dichloropropene + H2O <=> cis-3-Chloro-2-propene-1-ol + Hydrochloric acid (R05368, EC 3.8.1.5). Catalysed by haloalkane dehalogenase: MUL_3052, dhaA.
- Chloroacetic acid <=> Chloroacetaldehyde. Chloroacetaldehyde + NAD+ + H2O <=> Chloroacetic acid + NADH + H+ (R05286, EC 1.2.1.3). Catalysed by aldehyde dehydrogenase (NAD+): aldA, aldA_1, MUL_1122, MUL_4760.
- 2-Chloroethanol <=> 1,2-Dichloroethane. 1,2-Dichloroethane + H2O <=> 2-Chloroethanol + Hydrochloric acid (R05284, EC 3.8.1.5). Catalysed by haloalkane dehalogenase: MUL_3052, dhaA.
- Chloroacetic acid <=> Glycolate. Chloroacetic acid + H2O <=> Glycolate + Hydrochloric acid (R05287, EC 3.8.1.2). Catalysed by 2-haloacid dehalogenase: MUL_1268.
- cis-2-Chloro-4-carboxymethylenebut-2-en-1,4-olide <=> 2-Chloromaleylacetate. cis-2-Chloro-4-carboxymethylenebut-2-en-1,4-olide + H2O <=> 2-Chloromaleylacetate (R05511, EC 3.1.1.45). Catalysed by carboxymethylenebutenolidase: MUL_2177, MUL_2272, MUL_2786.
- Cobalt-precorrin 3 <=> Cobalt-precorrin 4. Cobalt-precorrin 3 + S-Adenosyl-L-methionine <=> Cobalt-precorrin 4 + S-Adenosyl-L-homocysteine (R05809, EC 2.1.1.131). Catalysed by precorrin-2 C20-methyltransferase / precorrin-3B C17-methyltransferase: cobI.
- 4-Fluoromuconolactone <=> 2-Maleylacetate. 4-Fluoromuconolactone + H2O <=> 2-Maleylacetate + Hydrofluoric acid (R08121, EC 3.1.1.45). Catalysed by carboxymethylenebutenolidase: MUL_2177, MUL_2272, MUL_2786.
- Linamarin <=> Acetone cyanohydrin. Linamarin + H2O <=> Acetone cyanohydrin + beta-D-Glucose (R10040, EC 3.2.1.21). Catalysed by beta-glucosidase: bglS.
- (S)-2-Aminobutanoate <=> 2-Oxobutanoate. (S)-2-Aminobutanoate + 2-Oxoglutarate <=> 2-Oxobutanoate + L-Glutamate (R10991, EC 2.6.1.42). Catalysed by branched-chain amino acid aminotransferase: ilvE.
- Triacylated phosphatidyl-myo-inositol tetramannoside <=> Triacylated phosphatidyl-myo-inositol pentamannoside. beta-D-Mannosylphosphodecaprenol + Triacylated phosphatidyl-myo-inositol tetramannoside <=> Decaprenol phosphate + Triacylated phosphatidyl-myo-inositol pentamannoside (R11997, EC 2.4.1.-). Catalysed by alpha-1,2-mannosyltransferase: MUL_1006.
- Bilirubin <=> Biliverdin. Bilirubin + Oxidised coenzyme F420-(gamma-Glu)n <=> Biliverdin + Reduced coenzyme F420-(gamma-Glu)n (R12481, EC 1.3.98.-). Catalysed by F420H(2)-dependent biliverdin reductase: MUL_2300.
- Daidzin <=> Daidzein. Daidzin + H2O <=> Daidzein + beta-D-Glucose (R13051, EC 3.2.1.21). Catalysed by beta-glucosidase: bglS.
- 1,3,4,6-Tetrachloro-1,4-cyclohexadiene + H2O <=> 2,4,5-Trichloro-2,5-cyclohexadiene-1-ol + Hydrochloric acid (R05369, EC 3.8.1.5). Catalysed by haloalkane dehalogenase: MUL_3052, dhaA.
- 2,4,5-Trichloro-2,5-cyclohexadiene-1-ol + H2O <=> 2,5-Dichloro-2,5-cyclohexadiene-1,4-diol + Hydrochloric acid (R05370, EC 3.8.1.5). Catalysed by haloalkane dehalogenase: MUL_3052, dhaA.

[Other genes on the map]
- MUL_0195: conserved hypothetical protein [K01822; EC 5.3.3.1]
- MUL_0468: conserved hypothetical protein [K01822; EC 5.3.3.1]
- MUL_4084: conserved hypothetical ketosteroid isomerase-like protein [K01822; EC 5.3.3.1]
- atpB (MUL_3960): ATP synthase a chain AtpB [K02108]
- atpH (MUL_3957): ATP synthase delta chain AtpH [K02109, K02113]
- atpF (MUL_3958): ATP synthase B chain AtpF [K02109]
- atpE (MUL_3959): ATP synthase C chain AtpE [K02110]
- atpA (MUL_3956): ATP synthase alpha chain AtpA [K02111; EC 7.1.2.2, 7.2.2.1]
- atpD (MUL_3954): ATP synthase beta chain AtpD [K02112; EC 7.1.2.2, 7.2.2.1]
- atpC (MUL_3953): ATP synthase epsilon chain AtpC [K02114]
- atpG (MUL_3955): ATP synthase gamma chain AtpG [K02115]
- ctaD_1 (MUL_1333): cytochrome C oxidase polypeptide I CtaD_1 [K02274; EC 7.1.1.9]
- ctaD (MUL_1887): cytochrome C oxidase polypeptide I CtaD [K02274; EC 7.1.1.9]
- ctaC (MUL_3557): transmembrane cytochrome C oxidase (subunit II) CtaC [K02275; EC 7.1.1.9]
- ctaE (MUL_3550): cytochrome C oxidase (subunit III) CtaE [K02276; EC 7.1.1.9]
- MUL_0363: electron transfer protein [K02639]
- pbpB (MUL_3508): penicillin-binding membrane protein PbpB [K03587; EC 3.4.16.4]
- ndh (MUL_3025): NADH dehydrogenase Ndh [K03885; EC 1.6.5.9]
- MUL_3068: NADH dehydrogenase [K03885; EC 1.6.5.9]
- MUL_4658: dehydrogenase [K03885; EC 1.6.5.9]
- qcrC (MUL_3551): ubiquinol-cytochrome C reductase QcrC [K03889; EC 7.1.1.8]
- qcrA (MUL_3552): Rieske iron-sulfur protein QcrA [K03890; EC 7.1.1.8]
- qcrB (MUL_3553): ubiquinol-cytochrome C reductase QcrB [K03891; EC 7.1.1.8]
- pbpA (MUL_0020): penicillin-binding protein PbpA [K05364]
- dacC (MUL_1445): penicillin-binding protein DacC [K07258; EC 3.4.16.4]
- dacB (MUL_2045): D-alanyl-D-alanine carboxypeptidase DacB [K07258; EC 3.4.16.4]
- dacB1 (MUL_4203): D-alanyl-D-alanine carboxypeptidase DacB1 [K07259; EC 3.4.16.4, 3.4.21.-]
- MUL_4971: conserved hypothetical transmembrane protein [K13686; EC 2.4.2.46]
- MUL_4989: conserved transmembrane protein [K13687; EC 2.4.2.-]
- MUL_1618: conserved transmembrane protein [K14340; EC 2.4.1.-]
- MUL_2676: acid phosphatase [K21302; EC 3.1.3.64]
- desA3_1 (MUL_2564): NADPH-dependent stearoyl-CoA 9-desaturase [K22769; EC 1.14.19.-]
- desA3 (MUL_2565): linoleoyl-CoA desaturase, DesA3 [K22769; EC 1.14.19.-]
- desA3_2 (MUL_4785): linoleoyl-CoA desaturase, DesA3_2 [K22769; EC 1.14.19.-]
- MUL_2566: oxidoreductase [K22770]
- MUL_4786: flavodoxin oxidoreductase [K22770]
- MUL_3556: conserved integral membrane protein [K27109; EC 7.1.1.9]
- MUL_2613: cell wall biosynthesis protein [K27775]

Name of this pathway: Metabolic pathways - Mycobacterium ulcerans
KEGG pathway mul01100

[Modules complete in this genome]
- Valine/isoleucine biosynthesis, pyruvate => valine / 2-oxobutanoate => isoleucine (M00019)
- Serine biosynthesis, glycerate-3P => serine (M00020)
- Cysteine biosynthesis, serine => cysteine (M00021)
- GABA (gamma-Aminobutyrate) shunt (M00027)
- C10-C20 isoprenoid biosynthesis, bacteria (M00364)
- C10-C20 isoprenoid biosynthesis, archaea (M00365)
- Histidine biosynthesis, PRPP => histidine (M00026)
- Ornithine biosynthesis, glutamate => ornithine (M00028)
- De novo purine biosynthesis, PRPP + glutamine => IMP (M00048)
- Adenine ribonucleotide biosynthesis, IMP => ADP,ATP (M00049)
- Guanine ribonucleotide biosynthesis, IMP => GDP,GTP (M00050)
- Pyrimidine ribonucleotide biosynthesis, UMP => UDP/UTP,CDP/CTP (M00052)
- Deoxyribonucleotide biosynthesis, ADP/GDP/CDP/UDP => dATP/dGTP/dCTP/dUTP (M00053)
- beta-Oxidation, acyl-CoA synthesis (M00086)
- NADH:quinone oxidoreductase, prokaryotes (M00144)
- Succinate dehydrogenase, prokaryotes (M00149)
- Citrate cycle, first carbon oxidation, oxaloacetate => 2-oxoglutarate (M00010)
- Citrate cycle, second carbon oxidation, 2-oxoglutarate => oxaloacetate (M00011)
- Glyoxylate cycle (M00012)
- Glycolysis, core module involving three-carbon compounds (M00002)
- Gluconeogenesis, oxaloacetate => fructose-6P (M00003)
- Pentose phosphate pathway (Pentose phosphate cycle) (M00004)
- PRPP biosynthesis, ribose-5P => PRPP (M00005)
- Pentose phosphate pathway, oxidative phase, glucose-6P => ribulose-5P (M00006)
- Glycolysis (Embden-Meyerhof pathway), glucose => pyruvate (M00001)
- NAD biosynthesis, aspartate => quinolinate => NAD (M00115)
- Pantothenate biosynthesis, valine/L-aspartate => pantothenate (M00119)
- Pentose phosphate pathway, non-oxidative phase, fructose-6P => ribose-5P (M00007)
- Citrate cycle (TCA cycle, Krebs cycle) (M00009)
- Proline biosynthesis, glutamate => proline (M00015)
- Lysine biosynthesis, succinyl-DAP pathway, aspartate => lysine (M00016)
- Methionine biosynthesis, aspartate => homoserine => methionine (M00017)
- Threonine biosynthesis, aspartate => homoserine => threonine (M00018)
- Coenzyme A biosynthesis, pantothenate => CoA (M00120)
- Cobalamin biosynthesis, cobyrinate a,c-diamide => cobalamin (M00122)
- Biotin biosynthesis, pimeloyl-ACP/CoA => biotin (M00123)
- C5 isoprenoid biosynthesis, non-mevalonate pathway (M00096)
- Propanoyl-CoA metabolism, propanoyl-CoA => succinyl-CoA (M00741)
- Assimilatory sulfate reduction, sulfate => H2S (M00176)
- Purine degradation, xanthine => urea (M00546)
- Cytochrome bc1 complex respiratory unit (M00151)
- Cytochrome c oxidase, prokaryotes (M00155)
- UDP-Glc biosynthesis, Glc => UDP-Glc (M00549)
- Glycine cleavage system (M00621)
- Galactose degradation, Leloir pathway, galactose => alpha-D-glucose-1P (M00632)
- UDP-Gal biosynthesis, Gal => UDP-Gal (M00554)
- Isoleucine biosynthesis, threonine => 2-oxobutanoate => isoleucine (M00570)
- F-type ATPase, prokaryotes and chloroplasts (M00157)
- Leucine biosynthesis, 2-oxoisovalerate => 2-oxoisocaproate (M00432)
- Fatty acid biosynthesis, initiation (M00082)
- Fatty acid biosynthesis, elongation (M00083)
- CAM (Crassulacean acid metabolism), dark (M00168)
- Pyruvate oxidation, pyruvate => acetyl-CoA (M00307)
- beta-Oxidation (M00087)
- Phosphatidylethanolamine (PE) biosynthesis, PA => PS => PE (M00093)
- Arginine biosynthesis, ornithine => arginine (M00844)
- Siroheme biosynthesis, glutamyl-tRNA => siroheme (M00846)
- dTDP-L-Rha biosynthesis, Glc-1P => dTDP-L-Rha (M00793)
- Glycogen biosynthesis, glucose-1P => glycogen/starch (M00854)
- Lipoic acid biosynthesis, plants and bacteria, octanoyl-ACP => dihydrolipoyl-E2/H (M00881)
- Pyrimidine deoxyribonucleotide biosynthesis, UDP => dTTP (M00938)
- Proline degradation, proline => glutamate (M00970)
- Proline metabolism (M00972)
- Heme biosynthesis, bacteria, glutamyl-tRNA => coproporphyrin III => heme (M00926)
- UDP-GlcNAc biosynthesis, prokaryotes, Fru-6P => UDP-GlcNAc (M00909)
- Pyridoxal phosphate biosynthesis, R5P + glyceraldehyde-3P + glutamine => pyridoxal-P (M00916)
- UDP-MurNAc biosynthesis, Fru-6P => UDP-MurNAc (M00995)
- Ornithine-ammonia cycle (M00978)
- Galactofuranan biosynthesis, decaprenyl phosphate + UDP-GlcNAc (+ dTDP-Rha/UDP-Galf) => GL-5 (M00888)
- Mycolic acid biosynthesis, meromycolic acid + alpha-carboxyacyl-CoA + trehalose => TMM => TDM/mAGP/GMM (M00887)
- UDP-Galf biosynthesis, UDP-Glc => UDP-Galf (M01004)
- Meromycolic acid biosynthesis, initiation and elongation FAS II (KasA) (M00885)
- Methylcitrate cycle (M00982)
- GDP-Man biosynthesis, Fru-6P => GDP-Man (M01000)
- Meromycolic acid biosynthesis, initiation and elongation FAS II (KasA and KasB) (M00886)

[Related pathways]
- Glycolysis / Gluconeogenesis; Citrate cycle (TCA cycle); Pentose phosphate pathway; Pentose and glucuronate interconversions; Fructose and mannose metabolism; Galactose metabolism; Ascorbate and aldarate metabolism; Fatty acid biosynthesis; Fatty acid degradation; Cutin, suberine and wax biosynthesis; Mycolic acid biosynthesis; Steroid biosynthesis; Secondary bile acid biosynthesis; Ubiquinone and other terpenoid-quinone biosynthesis; Oxidative phosphorylation; Arginine biosynthesis; Purine metabolism; Pyrimidine metabolism; Alanine, aspartate and glutamate metabolism; Glycine, serine and threonine metabolism; Monobactam biosynthesis; Cysteine and methionine metabolism; Valine, leucine and isoleucine degradation; Valine, leucine and isoleucine biosynthesis; Lysine biosynthesis; Lysine degradation; Penicillin and cephalosporin biosynthesis; Arginine and proline metabolism; Carbapenem biosynthesis; Histidine metabolism; Tyrosine metabolism; Phenylalanine metabolism; Chlorocyclohexane and chlorobenzene degradation; Benzoate degradation; Fluorobenzoate degradation; Tryptophan metabolism; Phenylalanine, tyrosine and tryptophan biosynthesis; Novobiocin biosynthesis; beta-Alanine metabolism; Taurine and hypotaurine metabolism; Selenocompound metabolism; Cyanoamino acid metabolism; D-Amino acid metabolism; Glutathione metabolism; Starch and sucrose metabolism; Other types of O-glycan biosynthesis; Mannose type O-glycan biosynthesis; Amino sugar and nucleotide sugar metabolism; Streptomycin biosynthesis; Polyketide sugar unit biosynthesis; Acarbose and validamycin biosynthesis; Biosynthesis of various nucleotide sugars; O-Antigen repeat unit biosynthesis; Exopolysaccharide biosynthesis; Peptidoglycan biosynthesis; Teichoic acid biosynthesis; Glycerolipid metabolism; Inositol phosphate metabolism; Glycerophospholipid metabolism; Ether lipid metabolism; Lipoarabinomannan (LAM) biosynthesis; Arabinogalactan biosynthesis - Mycobacterium; alpha-Linolenic acid metabolism; Sphingolipid metabolism; Pyruvate metabolism; Dioxin degradation; Xylene degradation; Toluene degradation; Chloroalkane and chloroalkene degradation; Naphthalene degradation; Aminobenzoate degradation; Glyoxylate and dicarboxylate metabolism; Propanoate metabolism; Styrene degradation; Butanoate metabolism; C5-Branched dibasic acid metabolism; One carbon pool by folate; Methane metabolism; Carbon fixation by Calvin cycle; Other carbon fixation pathways; Thiamine metabolism; Riboflavin metabolism; Vitamin B6 metabolism; Nicotinate and nicotinamide metabolism; Pantothenate and CoA biosynthesis; Biotin metabolism; Lipoic acid metabolism; Folate biosynthesis; Porphyrin metabolism; Terpenoid backbone biosynthesis; Limonene degradation; Carotenoid biosynthesis; Pinene, camphor and geraniol degradation; Nitrogen metabolism; Sulfur metabolism; Caprolactam degradation; Degradation of flavonoids; Biosynthesis of various siderophores; Drug metabolism - other enzymes; Steroid degradation; Biosynthesis of various plant secondary metabolites; Biosynthesis of unsaturated fatty acids; Biosynthesis of siderophore group nonribosomal peptides; Biosynthesis of vancomycin group antibiotics
